One subsystem of bin_10_unicycler (gzampieri/coco_paper), a genome-scale metabolic model of an organism or community that the file does not name: 3 reactions and 2 genes.
The model file names no subsystems; reactions are grouped by the subsystem or pathway that their identifiers have in BiGG, VMH, KEGG or MetaCyc, so a group may be only a fragment of its pathway.

reaction | equation | compartment | EC | gene rule | PMID
4-hydroxybenzoate--coenzyme A ligase | 4-Hydroxybenzoate + ATP + Coenzyme A → AMP + Diphosphate + 4 hydroxybenoyl CoA | cytosol | 6.2.1.27 | - | -
4-hydroxybenzoylCoA reducatse | 6 H+ + 4 hydroxybenoyl CoA + Ferredoxin (reduced form 4:2) → H2O + Benzoyl-CoA + Ferredoxin (oxidized form 4:2) | cytosol | - | bin_10_unicycler__7_96 and bin_10_unicycler__7_98 | -
Benzoylsuccinyl-CoA thiolase | Coenzyme A + 4 H+ + O-Succinylbenzoyl-CoA ⇌ Succinyl-CoA + Benzoyl-CoA | cytosol | - | - | -

Genes: bin_10_unicycler__7_96, bin_10_unicycler__7_98

Subsystem: Aromatic Compound degradation